Nicotinate and nicotinamide metabolism in an organism or community that the file does not name
Subsystem of bin32.mdl (vicru93/Community-scale-metabolic-modelling-in-AD), a genome-scale metabolic model of an organism or community that the file does not name. It holds 13 reactions and 23 genes.
The model file names no subsystems; reactions are grouped by the subsystem or pathway that their identifiers have in BiGG, VMH, KEGG or MetaCyc, so a group may be only a fragment of its pathway.

- H2O + NAD => AMP + 2 H+ + Nicotinamide ribonucleotide in the cytosol. NAD+ phosphohydrolase (EC 3.6.1.9, 3.6.1.22), encoded by bin32_SPAdes_re-assembly_contigs.fa_assembly.RAST.CDS.609 and bin32_SPAdes_re-assembly_contigs.fa_assembly.RAST.CDS.609_mRNA.
- H2O + Nicotinamide ribonucleotide => Phosphate + N-Ribosylnicotinamide in the cytosol. Nicotinamide ribonucleotide phosphohydrolase (EC 3.1.3.5), encoded by bin32_SPAdes_re-assembly_contigs.fa_assembly.RAST.CDS.1140_mRNA and bin32_SPAdes_re-assembly_contigs.fa_assembly.RAST.CDS.99_mRNA and bin32_SPAdes_re-assembly_contigs.fa_assembly.RAST.CDS.99 and bin32_SPAdes_re-assembly_contigs.fa_assembly.RAST.CDS.160_mRNA and bin32_SPAdes_re-assembly_contigs.fa_assembly.RAST.CDS.80_mRNA and bin32_SPAdes_re-assembly_contigs.fa_assembly.RAST.CDS.160 and bin32_SPAdes_re-assembly_contigs.fa_assembly.RAST.CDS.1140 and bin32_SPAdes_re-assembly_contigs.fa_assembly.RAST.CDS.80.
- Phosphate + N-Ribosylnicotinamide <=> H+ + Nicotinamide + Ribose 1-phosphate in the cytosol. N-Ribosylnicotinamide:orthophosphate ribosyltransferase (EC 2.4.2.1), encoded by bin32_SPAdes_re-assembly_contigs.fa_assembly.RAST.CDS.1960_mRNA and bin32_SPAdes_re-assembly_contigs.fa_assembly.RAST.CDS.1329 and bin32_SPAdes_re-assembly_contigs.fa_assembly.RAST.CDS.1329_mRNA and bin32_SPAdes_re-assembly_contigs.fa_assembly.RAST.CDS.1960.
- H2O + Nicotinamide => NH3 + Niacin in the cytosol. Nicotinamide amidohydrolase (EC 3.5.1.4, 3.5.1.19), encoded by bin32_SPAdes_re-assembly_contigs.fa_assembly.RAST.CDS.2562 and bin32_SPAdes_re-assembly_contigs.fa_assembly.RAST.CDS.2562_mRNA.
- H2O + ATP + PRPP + Niacin => ADP + Phosphate + PPi + H+ + Nicotinate ribonucleotide in the cytosol. nicotinic acid mononucleotide pyrophosphorylase (EC 6.3.4.21, 2.4.2.11), encoded by bin32_SPAdes_re-assembly_contigs.fa_assembly.RAST.CDS.1783 and bin32_SPAdes_re-assembly_contigs.fa_assembly.RAST.CDS.1783_mRNA.
- H2O + Nicotinate ribonucleotide => Phosphate + Nicotinate D-ribonucleoside in the cytosol. Nicotinate D-ribonucleotide phosphohydrolase (EC 3.1.3.5), encoded by bin32_SPAdes_re-assembly_contigs.fa_assembly.RAST.CDS.1140_mRNA and bin32_SPAdes_re-assembly_contigs.fa_assembly.RAST.CDS.99_mRNA and bin32_SPAdes_re-assembly_contigs.fa_assembly.RAST.CDS.99 and bin32_SPAdes_re-assembly_contigs.fa_assembly.RAST.CDS.160_mRNA and bin32_SPAdes_re-assembly_contigs.fa_assembly.RAST.CDS.80_mRNA and bin32_SPAdes_re-assembly_contigs.fa_assembly.RAST.CDS.160 and bin32_SPAdes_re-assembly_contigs.fa_assembly.RAST.CDS.1140 and bin32_SPAdes_re-assembly_contigs.fa_assembly.RAST.CDS.80.
- Phosphate + Nicotinate D-ribonucleoside <=> H+ + Niacin + Ribose 1-phosphate in the cytosol. Nicotinate D-ribonucleoside:orthophosphate ribosyltransferase (EC 2.4.2.1), encoded by bin32_SPAdes_re-assembly_contigs.fa_assembly.RAST.CDS.1960_mRNA and bin32_SPAdes_re-assembly_contigs.fa_assembly.RAST.CDS.1329 and bin32_SPAdes_re-assembly_contigs.fa_assembly.RAST.CDS.1329_mRNA and bin32_SPAdes_re-assembly_contigs.fa_assembly.RAST.CDS.1960.
- PPi + Nicotinate ribonucleotide <=> PRPP + Niacin in the cytosol. Nicotinate D-ribonucleotide:diphosphate phosphoribosyltransferase (EC 2.4.2.11), encoded by bin32_SPAdes_re-assembly_contigs.fa_assembly.RAST.CDS.1783 and bin32_SPAdes_re-assembly_contigs.fa_assembly.RAST.CDS.1783_mRNA.
- H2O + Nicotinamide ribonucleotide <=> NH3 + Nicotinate ribonucleotide in the cytosol. Nicotinamide-D-ribonucleotide amidohydrolase (EC 3.5.1.42), encoded by bin32_SPAdes_re-assembly_contigs.fa_assembly.RAST.CDS.26 and bin32_SPAdes_re-assembly_contigs.fa_assembly.RAST.CDS.26_mRNA.
- ATP + Nicotinate ribonucleotide <=> PPi + Deamido-NAD in the cytosol. ATP:nicotinamide-nucleotide adenylyltransferase (EC 2.7.7.18, 2.7.7.1), encoded by bin32_SPAdes_re-assembly_contigs.fa_assembly.RAST.CDS.514_mRNA and bin32_SPAdes_re-assembly_contigs.fa_assembly.RAST.CDS.514.
- H2O + ATP + L-Glutamine + Deamido-NAD => NAD + PPi + AMP + L-Glutamate + 2 H+ in the cytosol. Deamido-NAD+:L-glutamine amido-ligase (AMP-forming) (EC 6.3.5.1), encoded by bin32_SPAdes_re-assembly_contigs.fa_assembly.RAST.CDS.704.
- ATP + NH3 + Deamido-NAD => NAD + PPi + AMP + 2 H+ in the cytosol. deamido-NAD+:ammonia ligase (AMP-forming) (EC 6.3.5.1, 6.3.1.5), encoded by bin32_SPAdes_re-assembly_contigs.fa_assembly.RAST.CDS.704.
- ATP + Nicotinamide ribonucleotide => NAD + PPi in the cytosol. ATP:nicotinamide-nucleotide adenylyltransferase (EC 2.7.7.18, 2.7.7.1), encoded by bin32_SPAdes_re-assembly_contigs.fa_assembly.RAST.CDS.514_mRNA and bin32_SPAdes_re-assembly_contigs.fa_assembly.RAST.CDS.514.